# Cardiolipin Biosynthesis CL(20:4(5Z,8Z,11Z,14Z)/18:4(6Z,9Z,12Z,15Z)/20:4(5Z,8Z,11Z,14Z)/22:5(7Z,10Z,13Z,16Z,19Z)) (SMP0244397)

Organism: Homo sapiens
Category: Metabolite Pathway / Metabolic

## Description
Cardiolipin (CL) is an important component of the inner mitochondrial membrane where it constitutes about 20% of the total lipid composition. It is essential for the optimal function of numerous enzymes that are involved in mitochondrial energy metabolism (Wikipedia). Cardiolipin biosynthesis occurs mainly in the mitochondria, but there also exists an alternative synthesis route for CDP-diacylglycerol that takes place in the endoplasmic reticulum. This second route may supplement this pathway. All membrane-localized enzymes are coloured dark green in the image. First, dihydroxyacetone phosphate (or glycerone phosphate) from glycolysis is used by the cytosolic enzyme glycerol-3-phosphate dehydrogenase [NAD(+)] to synthesize sn-glycerol 3-phosphate. Second, the mitochondrial outer membrane enzyme glycerol-3-phosphate acyltransferase esterifies an acyl-group to the sn-1 position of sn-glycerol 3-phosphate to form 1-acyl-sn-glycerol 3-phosphate (lysophosphatidic acid or LPA). Third, the enzyme 1-acyl-sn-glycerol-3-phosphate acyltransferase converts LPA into phosphatidic acid (PA or 1,2-diacyl-sn-glycerol 3-phosphate) by esterifying an acyl-group to the sn-2 position of the glycerol backbone. PA is then transferred to the inner mitochondrial membrane to continue cardiolipin synthesis. Fourth, magnesium-dependent phosphatidate cytidylyltransferase catalyzes the conversion of PA into CDP-diacylglycerol. Fifth, CDP-diacylglycerol--glycerol-3-phosphate 3-phosphatidyltransferase synthesizes phosphatidylglycerophosphate (PGP). Sixth, phosphatidylglycerophosphatase and protein-tyrosine phosphatase dephosphorylates PGP to form phosphatidylglycerol (PG). Last, cardiolipin synthase catalyzes the synthesis of cardiolipin by transferring a phosphatidyl group from a second CDP-diacylglycerol to PG. It requires a divalent metal cation cofactor.

## Reactions among these elements
1. Dihydroxyacetone phosphate + NADH => Glycerol 3-phosphate + NAD; catalyst: Glycerol-3-phosphate dehydrogenase [NAD(+)], cytoplasmic (GPD1)
2. Arachidonyl-CoA + Glycerol 3-phosphate => Coenzyme A + LysoPA(20:4(5Z,8Z,11Z,14Z)/0:0); catalyst: Glycerol-3-phosphate acyltransferase (GPAM)

## Proteins
Glycerol-3-phosphate dehydrogenase [NAD(+)], cytoplasmic (GPD1, P21695); 1-Acyl-sn-glycerol-3-phosphate acyltransferase epsilon (AGPAT5, Q9NUQ2); Phosphatidate cytidylyltransferase 2 (CDS2, O95674); CDP-diacylglycerol--glycerol-3-phosphate 3-phosphatidyltransferase, mitochondrial (PGS1, Q32NB8); Phosphatidylglycerophosphatase and protein-tyrosine phosphatase 1 (PTPMT1, Q8WUK0); Cardiolipin synthase (CRLS1, Q9UJA2); Glycerol-3-phosphate acyltransferase

## Genes in the diagram
GPAM

## Metabolites
Arachidonyl-CoA; CDP-DG(20:4(5Z,8Z,11Z,14Z)/22:5(7Z,10Z,13Z,16Z,19Z)); Coenzyme A; Cytidine monophosphate; Cytidine triphosphate; Dihydroxyacetone phosphate; Glycerol 3-phosphate; Hydrogen Ion; LysoPA(20:4(5Z,8Z,11Z,14Z)/0:0); NAD; NADH; PA(20:4(5Z,8Z,11Z,14Z)/18:4(6Z,9Z,12Z,15Z)); PG(16:0/16:0); Phosphate; Pyrophosphate; Stearidonoyl-CoA; Water

## References
PMID 16678169, PMID 21173190, PMID 22409430, PMID 16460752, PMID 24549054, PMID 7772607, PMID 14702039, PMID 17974005